A KEGG organism pathway
Organism: Peredibacter starrii (Prokaryotes > Bacteria > Bdellovibrionota > Peredibacter) (part 5 of 6)
The steps and any description are KEGG's general ones. This genome's genes are matched to them by orthology.

## Further reactions
- 3-Sulfinylpyruvate <=> 3-Sulfino-L-alanine. 3-Sulfino-L-alanine + 2-Oxoglutarate <=> 3-Sulfinylpyruvate + L-Glutamate (R02619, EC 2.6.1.1). Catalysed by aspartate aminotransferase: SOO65_17030, SOO65_19340.
- L-Cysteine + [Enzyme]-cysteine <=> [Enzyme]-S-sulfanylcysteine. [Enzyme]-cysteine + L-Cysteine <=> [Enzyme]-S-sulfanylcysteine + L-Alanine (R07460, EC 2.8.1.7). Catalysed by cysteine desulfurase: SOO65_13465, SOO65_20180.
- Taurine <=> Sulfoacetaldehyde. Taurine + 2-Oxoglutarate <=> Sulfoacetaldehyde + L-Glutamate (R01684, EC 2.6.1.55). Catalysed by taurine---2-oxoglutarate transaminase: SOO65_07105, SOO65_20260.
- Mercaptopyruvate <=> L-Cysteine. L-Cysteine + 2-Oxoglutarate <=> Mercaptopyruvate + Glutamate (R00896, EC 2.6.1.1). Catalysed by aspartate aminotransferase: SOO65_17030, SOO65_19340.
- Phosphoenolpyruvate <=> Pyruvate. Nucleoside triphosphate + Pyruvate <=> NDP + Phosphoenolpyruvate (R02320, EC 2.7.1.40). Catalysed by pyruvate kinase: pyk.
- Oxaloacetate <=> L-Aspartate. L-Aspartate + H2O + Oxygen <=> Oxaloacetate + Ammonia + Hydrogen peroxide (R00357, EC 1.4.3.16). Catalysed by L-aspartate oxidase: SOO65_02735.
- 2-Oxoglutarate <=> Succinyl-CoA. 2-Oxoglutarate + CoA + NAD+ <=> Succinyl-CoA + CO2 + NADH + H+ (R08549, EC 1.2.1.105). Catalysed by 2-oxoglutarate dehydrogenase E1 component: SOO65_11545; dihydrolipoyl dehydrogenase: lpdA; 2-oxoglutarate dehydrogenase E2 component (dihydrolipoamide succinyltransferase): odhB, SOO65_15355.
- D-Glutamate <=> D-Glutamine. D-Glutamine + H2O <=> D-Glutamate + Ammonia (R01579, EC 3.5.1.2). Catalysed by glutaminase: glsA.
- 2-Methylpropanoyl-CoA <=> 2-Methylprop-2-enoyl-CoA. 2-Methylpropanoyl-CoA + Acceptor <=> 2-Methylprop-2-enoyl-CoA + Reduced acceptor (R02661, EC 1.3.8.1, 1.3.8.7). Catalysed by butyryl-CoA dehydrogenase: SOO65_17485; acyl-CoA dehydrogenase: SOO65_01095.
- 2-Methylprop-2-enoyl-CoA <=> (S)-3-Hydroxyisobutyryl-CoA. 2-Methylprop-2-enoyl-CoA + H2O <=> (S)-3-Hydroxyisobutyryl-CoA (R04224, EC 4.2.1.17). Catalysed by enoyl-CoA hydratase: SOO65_06020; 3-hydroxyacyl-CoA dehydrogenase / enoyl-CoA hydratase / 3-hydroxybutyryl-CoA epimerase: SOO65_13185; 3-hydroxyacyl-CoA dehydrogenase / enoyl-CoA hydratase / 3-hydroxybutyryl-CoA epimerase / enoyl-CoA isomerase: fadB.
- (S)-Methylmalonate semialdehyde <=> Propanoyl-CoA. (S)-Methylmalonate semialdehyde + CoA + NAD+ <=> Propanoyl-CoA + CO2 + NADH + H+ (R00935, EC 1.2.1.27). Catalysed by malonate-semialdehyde dehydrogenase (acetylating) / methylmalonate-semialdehyde dehydrogenase: SOO65_09000.
- (S)-Methylmalonate semialdehyde <=> Methylmalonate. (S)-Methylmalonate semialdehyde + NAD+ + H2O <=> Methylmalonate + NADH + H+ (R03869, EC 1.2.1.3). Catalysed by aldehyde dehydrogenase (NAD+): SOO65_04665.
- (9Z,12Z,15Z)-Octadecatrienoic acid <=> Phosphatidylcholine. Phosphatidylcholine + H2O <=> 1-Acyl-sn-glycero-3-phosphocholine + (9Z,12Z,15Z)-Octadecatrienoic acid (R07859, EC 3.1.1.4). Catalysed by phospholipase A1/A2: SOO65_09110, SOO65_15435.
- (9Z,12Z,15Z)-Octadecatrienoic acid <=> Phosphatidylcholine. Phosphatidylcholine + H2O <=> 2-Acyl-sn-glycero-3-phosphocholine + (9Z,12Z,15Z)-Octadecatrienoic acid (R07860, EC 3.1.1.32). Catalysed by phospholipase A1/A2: SOO65_09110, SOO65_15435.
- L-Phenylalanine <=> 2-Phenylacetamide. L-Phenylalanine + Oxygen <=> 2-Phenylacetamide + CO2 (R00698, EC 1.11.1.21). Catalysed by catalase-peroxidase: katG (SOO65_07575).
- L-Phenylalanine <=> L-Tyrosine. Tetrahydrobiopterin + L-Phenylalanine + Oxygen <=> Dihydrobiopterin + L-Tyrosine + H2O (R01795, EC 1.14.16.1). Catalysed by phenylalanine-4-hydroxylase: phhA (SOO65_09765).
- 4-Coumaryl alcohol <=> p-Hydroxyphenyl lignin (R04007, EC 1.11.1.21). Catalysed by catalase-peroxidase: katG.
- Coniferyl alcohol <=> Guaiacyl lignin (R02596, EC 1.11.1.21). Catalysed by catalase-peroxidase: katG.
- Sinapyl alcohol <=> Syringyl lignin (R03919, EC 1.11.1.21). Catalysed by catalase-peroxidase: katG.
- Itaconate <=> Itaconyl-CoA. ATP + Itaconate + CoA <=> ADP + Orthophosphate + Itaconyl-CoA (R02404, EC 6.2.1.5). Catalysed by succinyl-CoA synthetase alpha subunit: sucD; succinyl-CoA synthetase beta subunit: sucC.
- Glycerone phosphate <=> Methylglyoxal. Glycerone phosphate <=> Methylglyoxal + Orthophosphate (R01016, EC 4.2.3.3). Catalysed by methylglyoxal synthase: SOO65_09225.
- GTP <=> GMP. GTP + H2O <=> GMP + Diphosphate (R00426, EC 3.6.1.9). Catalysed by nucleoside triphosphate diphosphatase: mazG.
- GTP <=> Guanosine 3'-diphosphate 5'-triphosphate. ATP + GTP <=> AMP + Guanosine 3'-diphosphate 5'-triphosphate (R00429, EC 2.7.6.5). Catalysed by GTP diphosphokinase / guanosine-3',5'-bis(diphosphate) 3'-diphosphatase: SOO65_18935.
- Guanosine 3'-diphosphate 5'-triphosphate <=> Guanosine 3',5'-bis(diphosphate). Guanosine 3'-diphosphate 5'-triphosphate + H2O <=> Guanosine 3',5'-bis(diphosphate) + Orthophosphate (R03409, EC 3.6.1.11, 3.6.1.40). Catalysed by exopolyphosphatase / guanosine-5'-triphosphate,3'-diphosphate pyrophosphatase: SOO65_02495, SOO65_15920.
- Guanosine 3',5'-bis(diphosphate) <=> GDP. Guanosine 3',5'-bis(diphosphate) + H2O <=> GDP + Diphosphate (R00336, EC 3.1.7.2). Catalysed by GTP diphosphokinase / guanosine-3',5'-bis(diphosphate) 3'-diphosphatase: SOO65_18935.
- GDP <=> GTP. GTP + Pyruvate <=> GDP + Phosphoenolpyruvate (R00430, EC 2.7.1.40). Catalysed by pyruvate kinase: pyk.
- GTP <=> 3',5'-Cyclic GMP. GTP <=> 3',5'-Cyclic GMP + Diphosphate (R00434, EC 4.6.1.1). Catalysed by adenylate cyclase: SOO65_11715.
- GMP <=> Guanosine. ATP + Guanosine <=> ADP + GMP (R01228, EC 2.7.1.73). Catalysed by inosine kinase: SOO65_10865.
- Guanine <=> GMP. GMP + Diphosphate <=> Guanine + 5-Phospho-alpha-D-ribose 1-diphosphate (R01229, EC 2.4.2.8). Catalysed by hypoxanthine phosphoribosyltransferase: hpt (SOO65_00400), hpt (SOO65_05745).
- Xanthine <=> Xanthosine 5'-phosphate. Xanthosine 5'-phosphate + Diphosphate <=> Xanthine + 5-Phospho-alpha-D-ribose 1-diphosphate (R02142, EC 2.4.2.8). Catalysed by hypoxanthine phosphoribosyltransferase: hpt.
- Xanthosine 5'-phosphate <=> Xanthosine. Xanthosine 5'-phosphate + H2O <=> Xanthosine + Orthophosphate (R02719, EC 3.1.3.5). Catalysed by 5'/3'-nucleotidase: surE; 5'-nucleotidase / UDP-sugar diphosphatase: SOO65_04285, SOO65_10390.
- Xanthosine <=> Xanthine. Xanthosine + Orthophosphate <=> Xanthine + alpha-D-Ribose 1-phosphate (R02297, EC 2.4.2.1). Catalysed by purine-nucleoside phosphorylase: SOO65_17240.
- dGTP <=> dGMP. dGTP + H2O <=> dGMP + Diphosphate (R01855, EC 3.6.1.-). Catalysed by XTP/dITP diphosphohydrolase: rdgB (SOO65_00330).
- Deoxyguanosine <=> dGMP. dGMP + H2O <=> Deoxyguanosine + Orthophosphate (R01968, EC 3.1.3.5). Catalysed by 5'/3'-nucleotidase: surE; 5'-nucleotidase / UDP-sugar diphosphatase: SOO65_04285, SOO65_10390.
- Deoxyguanosine <=> Guanine. Deoxyguanosine + Orthophosphate <=> Guanine + 2-Deoxy-D-ribose 1-phosphate (R01969, EC 2.4.2.1). Catalysed by purine-nucleoside phosphorylase: SOO65_17240.
- Dihydrofolate <=> Folate. Dihydrofolate + NAD+ <=> Folate + NADH + H+ (R02235, EC 1.5.1.3). Catalysed by dihydrofolate reductase: SOO65_03800, SOO65_12950.
- Folate <=> Tetrahydrofolate. Tetrahydrofolate + 2 NAD+ <=> Folate + 2 NADH + 2 H+ (R00937, EC 1.5.1.3). Catalysed by dihydrofolate reductase: SOO65_03800, SOO65_12950.
- Tetrahydrofolate <=> 10-Formyltetrahydrofolate. 10-Formyltetrahydrofolate + H2O <=> Formate + Tetrahydrofolate (R00944, EC 3.5.1.10). Catalysed by formyltetrahydrofolate deformylase: purU (SOO65_16815).
- Folinic acid <=> 5,10-Methenyltetrahydrofolate. ATP + Folinic acid + H+ <=> ADP + Orthophosphate + 5,10-Methenyltetrahydrofolate (R02301, EC 6.3.3.2). Catalysed by 5-formyltetrahydrofolate cyclo-ligase: SOO65_02800.
- Tetrahydrofolate <=> 10-Formyltetrahydrofolate. L-Methionyl-tRNA + 10-Formyltetrahydrofolate <=> Tetrahydrofolate + N-Formylmethionyl-tRNA (R03940, EC 2.1.2.9). Catalysed by methionyl-tRNA formyltransferase: fmt (SOO65_01240).
- Folate <=> Tetrahydrofolate. Tetrahydrofolate + 2 NADP+ <=> Folate + 2 NADPH + 2 H+ (R00940, EC 1.5.1.3). Catalysed by dihydrofolate reductase: SOO65_03800, SOO65_12950.
- Dihydrofolate <=> Folate. Dihydrofolate + NADP+ <=> Folate + NADPH + H+ (R02236, EC 1.5.1.3). Catalysed by dihydrofolate reductase: SOO65_03800, SOO65_12950.
- Adenosine <=> Adenine. Adenosine + Orthophosphate <=> Adenine + alpha-D-Ribose 1-phosphate (R01561, EC 2.4.2.1). Catalysed by purine-nucleoside phosphorylase: SOO65_17240; purine-nucleoside/S-methyl-5'-thioadenosine phosphorylase / adenosine deaminase: SOO65_19460.
- AMP <=> Adenine. AMP + Diphosphate <=> Adenine + 5-Phospho-alpha-D-ribose 1-diphosphate (R00190, EC 2.4.2.7). Catalysed by adenine phosphoribosyltransferase: SOO65_00035.
- ATP <=> AMP. ATP + H2O <=> AMP + Diphosphate (R00087, EC 3.6.1.9). Catalysed by nucleoside triphosphate diphosphatase: mazG.
- ATP <=> 3',5'-Cyclic AMP. ATP <=> 3',5'-Cyclic AMP + Diphosphate (R00089, EC 4.6.1.1). Catalysed by adenylate cyclase: SOO65_11715.
- dATP <=> dADP. dATP + Pyruvate <=> dADP + Phosphoenolpyruvate (R01138, EC 2.7.1.40). Catalysed by pyruvate kinase: pyk.
- dADP <=> dAMP. ATP + dAMP <=> ADP + dADP (R01547, EC 2.7.4.3). Catalysed by adenylate kinase: SOO65_00545.
- dAMP <=> Deoxyadenosine. dAMP + H2O <=> Deoxyadenosine + Orthophosphate (R02088, EC 3.1.3.5). Catalysed by 5'/3'-nucleotidase: surE; 5'-nucleotidase / UDP-sugar diphosphatase: SOO65_04285, SOO65_10390.
- Deoxyadenosine <=> Deoxyinosine. Deoxyadenosine + H2O <=> Deoxyinosine + Ammonia (R02556, EC 3.5.4.4). Catalysed by adenosine deaminase: SOO65_14300.
- Deoxyadenosine <=> Adenine. Deoxyadenosine + Orthophosphate <=> Adenine + 2-Deoxy-D-ribose 1-phosphate (R02557, EC 2.4.2.1). Catalysed by purine-nucleoside phosphorylase: SOO65_17240.
- dAMP <=> Deoxyadenosine. ATP + Deoxyadenosine <=> ADP + dAMP (R02089, EC 2.7.1.76). Catalysed by deoxyadenosine/deoxycytidine kinase: SOO65_01075.
- L-Methionine <=> Methanethiol. L-Methionine + H2O <=> Methanethiol + Ammonia + 2-Oxobutanoate (R00654, EC 4.4.1.11). Catalysed by methionine-gamma-lyase: SOO65_15605.
- L-Methionine <=> L-Methionine S-oxide. L-Methionine + Thioredoxin disulfide + H2O <=> L-Methionine S-oxide + Thioredoxin (R02025, EC 1.8.4.14). Catalysed by L-methionine (R)-S-oxide reductase: SOO65_20685.
- Cob(I)yrinate a,c diamide <=> Adenosyl cobyrinate a,c diamide. Cob(I)yrinate a,c diamide + ATP <=> Adenosyl cobyrinate a,c diamide + Triphosphate (R05220, EC 2.5.1.17). Catalysed by cob(I)alamin adenosyltransferase: SOO65_00970.
- 1-(5'-Phosphoribosyl)-5-amino-4-imidazolecarboxamide <=> 5-Amino-4-imidazolecarboxyamide. 1-(5'-Phosphoribosyl)-5-amino-4-imidazolecarboxamide + Diphosphate <=> 5-Amino-4-imidazolecarboxyamide + 5-Phospho-alpha-D-ribose 1-diphosphate (R04378, EC 2.4.2.7). Catalysed by adenine phosphoribosyltransferase: SOO65_00035.
- IMP <=> Inosine. ATP + Inosine <=> ADP + IMP (R01131, EC 2.7.1.73). Catalysed by inosine kinase: SOO65_10865.
- Hypoxanthine <=> Deoxyinosine. Deoxyinosine + Orthophosphate <=> Hypoxanthine + 2-Deoxy-D-ribose 1-phosphate (R02748, EC 2.4.2.1). Catalysed by purine-nucleoside phosphorylase: SOO65_17240.
- IMP <=> Hypoxanthine. IMP + Diphosphate <=> Hypoxanthine + 5-Phospho-alpha-D-ribose 1-diphosphate (R01132, EC 2.4.2.8). Catalysed by hypoxanthine phosphoribosyltransferase: hpt.
- Dimethylallyl diphosphate <=> tRNA containing 6-isopentenyladenosine. Dimethylallyl diphosphate + tRNA adenine <=> Diphosphate + tRNA containing 6-isopentenyladenosine (R01122, EC 2.5.1.75). Catalysed by tRNA dimethylallyltransferase: miaA (SOO65_17415).
- 3-Methyl-2-oxobutanoic acid <=> L-Valine. L-Valine + H2O + NAD+ <=> 3-Methyl-2-oxobutanoic acid + Ammonia + NADH + H+ (R01434, EC 1.4.1.9). Catalysed by leucine dehydrogenase: SOO65_02850.
- 3-Methyl-2-oxobutanoic acid <=> [Dihydrolipoyllysine-residue (2-methylpropanoyl)transferase] S-(2-methylpropanoyl)dihydrolipoyllysine. 3-Methyl-2-oxobutanoic acid + Enzyme N6-(lipoyl)lysine <=> [Dihydrolipoyllysine-residue (2-methylpropanoyl)transferase] S-(2-methylpropanoyl)dihydrolipoyllysine + CO2 (R01701, EC 1.2.4.4). Catalysed by 2-oxoisovalerate dehydrogenase E1 component: SOO65_02900, SOO65_05030.
- 2-Oxobutanoate <=> 2-(alpha-Hydroxypropyl)thiamine diphosphate. 2-Oxobutanoate + Thiamin diphosphate <=> 2-(alpha-Hydroxypropyl)thiamine diphosphate + CO2 (R10996, EC 1.2.4.4). Catalysed by 2-oxoisovalerate dehydrogenase E1 component: SOO65_02900, SOO65_05030.
- 2-(alpha-Hydroxypropyl)thiamine diphosphate <=> Enzyme N6-(S-propyldihydrolipoyl)lysine. 2-(alpha-Hydroxypropyl)thiamine diphosphate + Enzyme N6-(lipoyl)lysine <=> Enzyme N6-(S-propyldihydrolipoyl)lysine + Thiamin diphosphate (R10997, EC 1.2.4.4). Catalysed by 2-oxoisovalerate dehydrogenase E1 component: SOO65_02900, SOO65_05030.
- (S)-3-Methyl-2-oxopentanoic acid <=> L-Isoleucine. L-Isoleucine + NAD+ + H2O <=> (S)-3-Methyl-2-oxopentanoic acid + Ammonia + NADH + H+ (R02196, EC 1.4.1.9). Catalysed by leucine dehydrogenase: SOO65_02850.
- (S)-3-Methyl-2-oxopentanoic acid <=> [Dihydrolipoyllysine-residue (2-methylpropanoyl)transferase] S-(2-methylbutanoyl)dihydrolipoyllysine. (S)-3-Methyl-2-oxopentanoic acid + Enzyme N6-(lipoyl)lysine <=> [Dihydrolipoyllysine-residue (2-methylpropanoyl)transferase] S-(2-methylbutanoyl)dihydrolipoyllysine + CO2 (R04225, EC 1.2.4.4). Catalysed by 2-oxoisovalerate dehydrogenase E1 component: SOO65_02900, SOO65_05030.
- D-Fructose 1-phosphate <=> Glycerone phosphate. D-Fructose 1-phosphate <=> Glycerone phosphate + D-Glyceraldehyde (R02568, EC 4.1.2.13). Catalysed by fructose-bisphosphate aldolase, class II: fbaA.
- beta-D-Glucose <=> beta-D-Glucose 6-phosphate. ATP + beta-D-Glucose <=> ADP + beta-D-Glucose 6-phosphate (R01600, EC 2.7.1.2). Catalysed by glucokinase: SOO65_10485.
- alpha-D-Glucose <=> Dextrin. Dextrin + H2O <=> D-Glucose + Dextrin (R01791, EC 3.2.1.3). Catalysed by glucoamylase: SOO65_10670.
- CTP <=> CMP. CTP + H2O <=> CMP + Diphosphate (R00515, EC 3.6.1.65, 3.6.1.9, 3.6.1.-). Catalysed by nucleoside triphosphate diphosphatase: mazG; nucleoside triphosphate pyrophosphatase: SOO65_15255; (d)CTP diphosphatase: SOO65_02820.
- CMP <=> Cytidine. CMP + H2O <=> Cytidine + Orthophosphate (R00511, EC 3.1.3.5). Catalysed by 5'/3'-nucleotidase: surE; 5'-nucleotidase / UDP-sugar diphosphatase: SOO65_04285, SOO65_10390.
- Cytidine <=> Uridine. Cytidine + H2O <=> Uridine + Ammonia (R01878, EC 3.5.4.5). Catalysed by cytidine deaminase: SOO65_17245.
- Cytidine <=> Cytosine. Cytidine + Orthophosphate <=> Cytosine + alpha-D-Ribose 1-phosphate (R02296, EC 2.4.2.2). Catalysed by pyrimidine-nucleoside phosphorylase: SOO65_17235.
- CMP <=> Cytidine. ATP + Cytidine <=> ADP + CMP (R00513, EC 2.7.1.48). Catalysed by uridine kinase: udk (SOO65_01895), udk (SOO65_09020).
- CMP <=> Cytidine. UTP + Cytidine <=> UDP + CMP (R00516). Catalysed by uridine kinase: udk.
- CMP <=> Cytidine. GTP + Cytidine <=> GDP + CMP (R00517, EC 2.7.1.48). Catalysed by uridine kinase: udk.
- CMP <=> Cytidine. dATP + Cytidine <=> dADP + CMP (R01548). Catalysed by uridine kinase: udk.
- CMP <=> Cytidine. dGTP + Cytidine <=> dGDP + CMP (R02091). Catalysed by uridine kinase: udk.
- CMP <=> Cytidine. dCTP + Cytidine <=> dCDP + CMP (R02371). Catalysed by uridine kinase: udk.
- CMP <=> Cytidine. dUTP + Cytidine <=> dUDP + CMP (R02372). Catalysed by uridine kinase: udk.
- CDP <=> CMP. ATP + CMP <=> ADP + CDP (R00512, EC 2.7.4.25). Catalysed by CMP/dCMP kinase: cmk (SOO65_06305).
- dCTP <=> dCMP. dCTP + H2O <=> dCMP + Diphosphate (R01668, EC 3.6.1.65). Catalysed by (d)CTP diphosphatase: SOO65_02820.
- dUDP <=> dUMP. ATP + dUMP <=> ADP + dUDP (R02098, EC 2.7.4.9). Catalysed by dTMP kinase: tmk.
- dUMP <=> dCMP. dCMP + H2O <=> dUMP + Ammonia (R01663, EC 3.5.4.12). Catalysed by dCMP deaminase: SOO65_18345.
- L-Lysine <=> (3S)-3,6-Diaminohexanoate (R00461, EC 5.4.3.2). Catalysed by lysine 2,3-aminomutase: SOO65_15375.
- L-Serine <=> 5,10-Methylenetetrahydromethanopterin. L-Serine + 5,6,7,8-Tetrahydromethanopterin <=> 5,10-Methylenetetrahydromethanopterin + Glycine + H2O (R09099, EC 2.1.2.1). Catalysed by glycine hydroxymethyltransferase: glyA.
- N-Acetyl-D-glucosamine <=> N-Acetyl-alpha-D-glucosamine 1-phosphate. N-Acetyl-D-glucosamine + ATP <=> N-Acetyl-alpha-D-glucosamine 1-phosphate + ADP (R08968, EC 2.7.1.162, 2.7.1.-). Catalysed by N-acetylmuramate 1-kinase: SOO65_01060.
- Chitobiose <=> N-Acetyl-D-glucosamine. Chitobiose + H2O <=> 2 N-Acetyl-D-glucosamine (R00022, EC 3.2.1.52). Catalysed by beta-N-acetylhexosaminidase: nagZ (SOO65_00380).
- Uroporphyrinogen I <=> Coproporphyrinogen I. Uroporphyrinogen I <=> Coproporphyrinogen I + 4 CO2 (R04972, EC 4.1.1.37). Catalysed by uroporphyrinogen decarboxylase: SOO65_15170.
- Heme <=> Heme O. Heme + H2O + trans,trans-Farnesyl diphosphate <=> Heme O + Diphosphate (R07411, EC 2.5.1.141). Catalysed by heme o synthase: cyoE (SOO65_14030).
- Heme O <=> Heme A. Heme O + H2O + 2 Acceptor <=> Heme A + 2 Reduced acceptor (R07412, EC 1.17.99.9). Catalysed by heme a synthase: SOO65_14155.
- Hydroxyproline <=> L-1-Pyrroline-3-hydroxy-5-carboxylate. Hydroxyproline + NAD+ <=> L-1-Pyrroline-3-hydroxy-5-carboxylate + NADH + H+ (R03291, EC 1.5.1.2). Catalysed by pyrroline-5-carboxylate reductase: SOO65_11955.
- Hydroxyproline <=> L-1-Pyrroline-3-hydroxy-5-carboxylate. Hydroxyproline + NADP+ <=> L-1-Pyrroline-3-hydroxy-5-carboxylate + NADPH + H+ (R03293, EC 1.5.1.2). Catalysed by pyrroline-5-carboxylate reductase: SOO65_11955.
- alpha-D-Ribose 1-phosphate <=> D-Ribose 5-phosphate (R01057, EC 5.4.2.2). Catalysed by phosphoglucomutase: SOO65_17925.
- UMP <=> UTP. UTP + H2O <=> UMP + Diphosphate (R00662, EC 3.6.1.9, 3.6.1.-). Catalysed by nucleoside triphosphate diphosphatase: mazG; nucleoside triphosphate pyrophosphatase: SOO65_15255.
- UMP <=> Uridine. UMP + H2O <=> Uridine + Orthophosphate (R00963, EC 3.1.3.5). Catalysed by 5'/3'-nucleotidase: surE; 5'-nucleotidase / UDP-sugar diphosphatase: SOO65_04285, SOO65_10390.
- UMP <=> Uracil. UMP + Diphosphate <=> Uracil + 5-Phospho-alpha-D-ribose 1-diphosphate (R00966, EC 2.4.2.9). Catalysed by uracil phosphoribosyltransferase: upp (SOO65_09015).
- UMP <=> Uridine. UTP + Uridine <=> UDP + UMP (R00967). Catalysed by uridine kinase: udk.
- UMP <=> Uridine. GTP + Uridine <=> GDP + UMP (R00968, EC 2.7.1.48). Catalysed by uridine kinase: udk.
- UMP <=> Uridine. ITP + Uridine <=> IDP + UMP (R00970). Catalysed by uridine kinase: udk.
- UMP <=> Uridine. dGTP + Uridine <=> dGDP + UMP (R01880). Catalysed by uridine kinase: udk.
- UMP <=> Uridine. dTTP + Uridine <=> dTDP + UMP (R02097). Catalysed by uridine kinase: udk.
- UMP <=> Uridine. dCTP + Uridine <=> dCDP + UMP (R02327). Catalysed by uridine kinase: udk.
- UMP <=> Uridine. dUTP + Uridine <=> dUDP + UMP (R02332). Catalysed by uridine kinase: udk.
- Riboflavin <=> FMN. FMN + H2O <=> Riboflavin + Orthophosphate (R00548, EC 3.1.3.2). Catalysed by acid phosphatase (class A): SOO65_08305, SOO65_12590, SOO65_13375.
- Thiamin diphosphate <=> Thiamin monophosphate. Thiamin diphosphate + H2O <=> Thiamin monophosphate + Orthophosphate (R00615, EC 3.6.1.-). Catalysed by ribosome biogenesis GTPase / thiamine phosphate phosphatase: rsgA.
- Thiamin diphosphate <=> Thiamin triphosphate. Thiamin diphosphate + ADP <=> Thiamin triphosphate + AMP (R11319, EC 2.7.4.3). Catalysed by adenylate kinase: SOO65_00545.
- Inositol 1-phosphate <=> myo-Inositol. Inositol 1-phosphate + H2O <=> myo-Inositol + Orthophosphate (R01185, EC 3.1.3.25). Catalysed by myo-inositol-1(or 4)-monophosphatase: SOO65_01995, SOO65_18145.
- Menaquinone <=> Menaquinol. Menaquinone + H+ + NADH <=> Menaquinol + NAD+ (R02964, EC 1.6.5.2). Catalysed by NAD(P)H dehydrogenase (quinone): SOO65_08630.
- 2-Polyprenyl-6-methoxy-1,4-benzoquinone <=> 2-Polyprenyl-3-methyl-6-methoxy-1,4-benzoquinone. 2-Polyprenyl-6-methoxy-1,4-benzoquinone + S-Adenosyl-L-methionine <=> 2-Polyprenyl-3-methyl-6-methoxy-1,4-benzoquinone + S-Adenosyl-L-homocysteine (R08774). Catalysed by demethylmenaquinone methyltransferase / 2-methoxy-6-polyprenyl-1,4-benzoquinol methylase: SOO65_13765.
- meso-2,6-Diaminoheptanedioate <=> UDP-N-acetylmuramoyl-L-alanyl-gamma-D-glutamyl-meso-2,6-diaminopimelate. ATP + UDP-N-acetylmuramoyl-L-alanyl-D-glutamate + meso-2,6-Diaminoheptanedioate <=> ADP + Orthophosphate + UDP-N-acetylmuramoyl-L-alanyl-gamma-D-glutamyl-meso-2,6-diaminopimelate (R02788, EC 6.3.2.13). Catalysed by UDP-N-acetylmuramoyl-L-alanyl-D-glutamate--2,6-diaminopimelate ligase: SOO65_01805.
- UDP-N-acetylmuramoyl-L-alanyl-gamma-D-glutamyl-meso-2,6-diaminopimelate <=> UDP-N-acetylmuramoyl-L-alanyl-D-glutamyl-6-carboxy-L-lysyl-D-alanyl-D-alanine. ATP + UDP-N-acetylmuramoyl-L-alanyl-gamma-D-glutamyl-meso-2,6-diaminopimelate + D-Alanyl-D-alanine <=> ADP + Orthophosphate + UDP-N-acetylmuramoyl-L-alanyl-D-glutamyl-6-carboxy-L-lysyl-D-alanyl-D-alanine (R04617, EC 6.3.2.10). Catalysed by UDP-N-acetylmuramoyl-tripeptide--D-alanyl-D-alanine ligase: murF (SOO65_01810).
- UDP-N-acetylmuramoyl-L-alanyl-D-glutamyl-6-carboxy-L-lysyl-D-alanyl-D-alanine <=> Undecaprenyl-diphospho-N-acetylmuramoyl-L-alanyl-D-glutamyl-meso-2,6-diaminopimeloyl-D-alanyl-D-alanine. UDP-N-acetylmuramoyl-L-alanyl-D-glutamyl-6-carboxy-L-lysyl-D-alanyl-D-alanine + di-trans,poly-cis-Undecaprenyl phosphate <=> UMP + Undecaprenyl-diphospho-N-acetylmuramoyl-L-alanyl-D-glutamyl-meso-2,6-diaminopimeloyl-D-alanyl-D-alanine (R05630, EC 2.7.8.13). Catalysed by phospho-N-acetylmuramoyl-pentapeptide-transferase: mraY (SOO65_01815).
- Undecaprenyl-diphospho-N-acetylmuramoyl-L-alanyl-D-glutamyl-meso-2,6-diaminopimeloyl-D-alanyl-D-alanine <=> Undecaprenyl-diphospho-N-acetylmuramoyl-(N-acetylglucosamine)-L-alanyl-D-glutamyl-meso-2,6-diaminopimeloyl-D-alanyl-D-alanine. Undecaprenyl-diphospho-N-acetylmuramoyl-L-alanyl-D-glutamyl-meso-2,6-diaminopimeloyl-D-alanyl-D-alanine + UDP-N-acetyl-alpha-D-glucosamine <=> Undecaprenyl-diphospho-N-acetylmuramoyl-(N-acetylglucosamine)-L-alanyl-D-glutamyl-meso-2,6-diaminopimeloyl-D-alanyl-D-alanine + UDP (R05032, EC 2.4.1.227). Catalysed by UDP-N-acetylglucosamine--N-acetylmuramyl-(pentapeptide) pyrophosphoryl-undecaprenol N-acetylglucosamine transferase: SOO65_01830.
- UDP-glucose <=> D-Glucose 1-phosphate. UDP-glucose + H2O <=> UMP + D-Glucose 1-phosphate (R00287, EC 3.6.1.9). Catalysed by nucleoside triphosphate diphosphatase: mazG.
- alpha,alpha-Trehalose <=> D-Glucose. alpha,alpha-Trehalose + H2O <=> 2 D-Glucose (R00010, EC 3.2.1.28). Catalysed by alpha,alpha-trehalase: SOO65_20445.
- UDP-glucose <=> alpha,alpha'-Trehalose 6-phosphate. UDP-glucose + alpha-D-Glucose 6-phosphate <=> UDP + alpha,alpha'-Trehalose 6-phosphate (R02737, EC 2.4.1.15). Catalysed by trehalose 6-phosphate synthase/phosphatase: SOO65_06805.
- alpha,alpha'-Trehalose 6-phosphate <=> alpha,alpha-Trehalose. alpha,alpha'-Trehalose 6-phosphate + H2O <=> alpha,alpha-Trehalose + Orthophosphate (R02778, EC 3.1.3.12). Catalysed by trehalose 6-phosphate synthase/phosphatase: SOO65_06805.
- D-Glucuronolactone <=> D-Glucarate. D-Glucuronolactone + NAD+ + 2 H2O <=> D-Glucarate + NADH + H+ (R02957, EC 1.2.1.3). Catalysed by aldehyde dehydrogenase (NAD+): SOO65_04665.
- Indole-3-acetaldehyde <=> Indole-3-acetate. Indole-3-acetaldehyde + NAD+ + H2O <=> Indole-3-acetate + NADH + H+ (R02678, EC 1.2.1.3). Catalysed by aldehyde dehydrogenase (NAD+): SOO65_04665.
- Formylanthranilate <=> Anthranilate. Formylanthranilate + H2O <=> Formate + Anthranilate (R00988, EC 3.5.1.9). Catalysed by arylformamidase: SOO65_08285.
- 3-Hydroxyanthranilate <=> Cinnavalininate. 2 3-Hydroxyanthranilate + 4 Oxygen <=> Cinnavalininate + 2 Superoxide + 2 Hydrogen peroxide + 2 H+ (R02670, EC 1.11.1.21). Catalysed by catalase-peroxidase: katG.
- Nicotinate D-ribonucleotide <=> Deamino-NAD+. Deamino-NAD+ + H2O <=> AMP + Nicotinate D-ribonucleotide (R03004, EC 3.6.1.9). Catalysed by nucleoside triphosphate diphosphatase: mazG.
- Nicotinate D-ribonucleotide <=> Nicotinate D-ribonucleoside. Nicotinate D-ribonucleotide + H2O <=> Nicotinate D-ribonucleoside + Orthophosphate (R03346, EC 3.1.3.5). Catalysed by 5'/3'-nucleotidase: surE; 5'-nucleotidase / UDP-sugar diphosphatase: SOO65_04285, SOO65_10390.
- Nicotinate D-ribonucleoside <=> Nicotinate. Nicotinate D-ribonucleoside + Orthophosphate <=> Nicotinate + alpha-D-Ribose 1-phosphate + H+ (R02295, EC 2.4.2.1). Catalysed by purine-nucleoside phosphorylase: SOO65_17240.
- NAD+ <=> NADP+. ATP + NAD+ <=> ADP + NADP+ (R00104, EC 2.7.1.23). Catalysed by NAD+ kinase: SOO65_01945.
- NAD+ <=> Nicotinamide. NAD+ + Histone N6-acetyl-L-lysine + H2O <=> Nicotinamide + Histone-L-lysine + O-Acetyl-ADP-ribose + H+ (R10633, EC 2.3.1.286). Catalysed by NAD-dependent protein deacetylase/lipoamidase: SOO65_20735.
- NAD+ <=> Nicotinamide. NAD+ + Protein N6-acetyl-L-lysine + H2O <=> Nicotinamide + Protein lysine + O-Acetyl-ADP-ribose + H+ (R10634, EC 2.3.1.286). Catalysed by NAD-dependent protein deacetylase/lipoamidase: SOO65_20735.
- dGDP <=> dGTP. dGTP + Pyruvate <=> dGDP + Phosphoenolpyruvate (R01858, EC 2.7.1.40). Catalysed by pyruvate kinase: pyk.
- dGDP <=> dGMP. ATP + dGMP <=> ADP + dGDP (R02090, EC 2.7.4.8). Catalysed by guanylate kinase: gmk.
- dCDP <=> dCMP. ATP + dCMP <=> ADP + dCDP (R01665, EC 2.7.4.25). Catalysed by CMP/dCMP kinase: cmk.
- 4-Methyl-2-oxopentanoate <=> L-Leucine. L-Leucine + H2O + NAD+ <=> 4-Methyl-2-oxopentanoate + Ammonia + NADH + H+ (R01088, EC 1.4.1.9). Catalysed by leucine dehydrogenase: SOO65_02850.
- Links Enzyme N6-(lipoyl)lysine + 4-Methyl-2-oxopentanoate and [Dihydrolipoyllysine-residue (2-methylpropanoyl)transferase] S-(3-methylbutanoyl)dihydrolipoyllysine. 4-Methyl-2-oxopentanoate + Enzyme N6-(lipoyl)lysine <=> [Dihydrolipoyllysine-residue (2-methylpropanoyl)transferase] S-(3-methylbutanoyl)dihydrolipoyllysine + CO2 (R01702, EC 1.2.4.4). Catalysed by 2-oxoisovalerate dehydrogenase E1 component: SOO65_02900, SOO65_05030.
- L-Alanine <=> Pyruvate. L-Alanine + NAD+ + H2O <=> Pyruvate + Ammonia + NADH + H+ (R00396, EC 1.4.1.1). Catalysed by alanine dehydrogenase: ald (SOO65_05605).
- L-Alanine <=> D-Alanine (R00401, EC 5.1.1.1). Catalysed by alanine racemase: alr (SOO65_05185).
- Pyridoxal phosphate <=> Pyridoxamine phosphate. Pyridoxamine phosphate + H2O + Oxygen <=> Pyridoxal phosphate + Ammonia + Hydrogen peroxide (R00277, EC 1.4.3.5). Catalysed by pyridoxamine 5'-phosphate oxidase: pdxH.
- O-Phospho-L-serine <=> L-Cysteine. O-Phospho-L-serine + Hydrogen sulfide <=> L-Cysteine + Orthophosphate (R07274, EC 2.5.1.47). Catalysed by cysteine synthase: cysK, SOO65_14775.
- Thymine <=> Thymidine. Thymidine + Orthophosphate <=> Thymine + 2-Deoxy-D-ribose 1-phosphate (R01570, EC 2.4.2.2). Catalysed by pyrimidine-nucleoside phosphorylase: SOO65_17235.
- Thymidine <=> dTMP. ATP + Thymidine <=> ADP + dTMP (R01567, EC 2.7.1.21). Catalysed by thymidine kinase: SOO65_05735.
- dTTP <=> dTMP. dTTP + H2O <=> dTMP + Diphosphate (R11323, EC 3.6.1.9, 3.6.1.-). Catalysed by nucleoside triphosphate diphosphatase: mazG; nucleoside triphosphate pyrophosphatase: SOO65_15255.
- Thymidine <=> dTMP. dTMP + H2O <=> Thymidine + Orthophosphate (R01569, EC 3.1.3.5). Catalysed by 5'/3'-nucleotidase: surE; 5'-nucleotidase / UDP-sugar diphosphatase: SOO65_04285, SOO65_10390.
- 3-Hydroxypimeloyl-CoA <=> 3-Oxopimeloyl-CoA. 3-Hydroxypimeloyl-CoA + NAD+ <=> 3-Oxopimeloyl-CoA + NADH + H+ (R05305, EC 1.1.1.35). Catalysed by 3-hydroxyacyl-CoA dehydrogenase / enoyl-CoA hydratase / 3-hydroxybutyryl-CoA epimerase: SOO65_13185; 3-hydroxyacyl-CoA dehydrogenase / enoyl-CoA hydratase / 3-hydroxybutyryl-CoA epimerase / enoyl-CoA isomerase: fadB.
- 3-Oxopimeloyl-CoA <=> Glutaryl-CoA. 3-Oxopimeloyl-CoA + CoA <=> Glutaryl-CoA + Acetyl-CoA (R05586, EC 2.3.1.16). Catalysed by acetyl-CoA acyltransferase: fadA, SOO65_13190.
- Biotin <=> Biotinyl-5'-AMP. ATP + Biotin <=> Diphosphate + Biotinyl-5'-AMP (R01074, EC 6.3.4.15). Catalysed by BirA family transcriptional regulator, biotin operon repressor / biotin---[acetyl-CoA-carboxylase] ligase: SOO65_00340.
- Biotinyl-5'-AMP <=> Holo-[carboxylase]. Biotinyl-5'-AMP + Apo-[carboxylase] <=> AMP + Holo-[carboxylase] (R05145, EC 6.3.4.15). Catalysed by BirA family transcriptional regulator, biotin operon repressor / biotin---[acetyl-CoA-carboxylase] ligase: SOO65_00340.
- HCO3- <=> CO2. HCO3- + H+ <=> CO2 + H2O (R10092, EC 4.2.1.1). Catalysed by carbonic anhydrase: SOO65_03470, SOO65_12680.
- Starch <=> alpha-D-Glucose. Starch + H2O <=> D-Glucose + Starch (R01790, EC 3.2.1.3). Catalysed by glucoamylase: SOO65_10670.
- Tetrahydrobiopterin <=> 4a-Hydroxytetrahydrobiopterin. L-Phenylalanine + Tetrahydrobiopterin + Oxygen <=> L-Tyrosine + 4a-Hydroxytetrahydrobiopterin (R07211, EC 1.14.16.1). Catalysed by phenylalanine-4-hydroxylase: phhA.
- 4a-Hydroxytetrahydrobiopterin <=> Dihydrobiopterin. 4a-Hydroxytetrahydrobiopterin <=> Dihydrobiopterin + H2O (R04734, EC 4.2.1.96). Catalysed by 4a-hydroxytetrahydrobiopterin dehydratase: SOO65_11610.
- Tetrahydrobiopterin <=> 7,8-Dihydrobiopterin. Tetrahydrobiopterin + NADP+ <=> 7,8-Dihydrobiopterin + NADPH + H+ (R11765, EC 1.5.1.3). Catalysed by dihydrofolate reductase: SOO65_03800, SOO65_12950.
- L-2,4-Diaminobutanoate <=> 1,3-Diaminopropane. L-2,4-Diaminobutanoate <=> 1,3-Diaminopropane + CO2 (R07650, EC 4.1.1.86). Catalysed by L-2,4-diaminobutyrate decarboxylase: SOO65_04520.
- S-(Hydroxymethyl)glutathione <=> S-Formylglutathione. S-(Hydroxymethyl)glutathione + NAD+ <=> S-Formylglutathione + NADH + H+ (R06983, EC 1.1.1.284). Catalysed by S-(hydroxymethyl)glutathione dehydrogenase / alcohol dehydrogenase: SOO65_11130, SOO65_12455.

The pathway described above: Metabolic pathways - Peredibacter starrii
KEGG pathway psti01100
